One subsystem of Model Exported from COBRA Toolbox (emilpaulitz/PCM), a genome-scale metabolic model of an organism or community that the file does not name: 4 reactions.

1. phospholipase D, EC 3.1.4.4
   H2O, water [cytosol] + [GP0101] PC(16:0/18:2(9Z,12Z)) [outerChloroplastEnvelopeMembrane] + 0.448197 prot_standard [chloroplast] => H+, proton [cytosol] + Choline [cytosol] + [GP1001] PA(16:0/18:2(9Z,12Z)), eukaryotic [outerChloroplastEnvelopeMembrane]

2. phospholipase D, EC 3.1.4.4
   H2O, water [cytosol] + [GP0101] PC(18:2(9Z,12Z)/18:2(9Z,12Z)) [outerChloroplastEnvelopeMembrane] + 0.448197 prot_standard [chloroplast] => H+, proton [cytosol] + Choline [cytosol] + [GP1001] PA(18:2(9Z,12Z)/18:2(9Z,12Z)) [outerChloroplastEnvelopeMembrane]

3. sn-Glycerol-3-phosphate:NAD+ 2-oxidoreductase, EC 1.1.1.8
   NADH + H+, proton + glycerone phosphate + 0.448197 prot_standard => sn-Glycerol 3-phosphate + NAD+  (chloroplast)

4. sn-glycerol-3-phosphate:NADP+ 2-oxidoreductase, EC 1.1.1.94
   NADP+ + sn-Glycerol 3-phosphate + 0.448197 prot_standard => NADPH + H+, proton + glycerone phosphate  (chloroplast)
   Note: Evidence and GPR from Uniprot or BRENDA

Subsystem: glycerophospholipid metabolism